One subsystem of SRR9275368.asm1 (Gibbons-Lab/2021_microbiome_course_data), a genome-scale metabolic model of an organism or community that the file does not name: 4 reactions and 3 genes.
The model file names no subsystems; reactions are grouped by the subsystem or pathway that their identifiers have in BiGG, VMH, KEGG or MetaCyc, so a group may be only a fragment of its pathway.

1. Thiamin phosphatase, EC 3.1.3.2
   H2O + Thiamin monophosphate → Phosphate + Thiamin  (cytosol)

2. Thiamine diphosphokinase, EC 2.7.6.2
   ATP + Thiamin → AMP + H+ + Thiamine diphosphate  (cytosol)
   Genes: k141_316_109

3. Thiaminase, EC 3.5.99.2
   H2O + Thiamin → 4-Amino-5-hydroxymethyl-2-methylpyrimidine + 4-Methyl-5-(2-hydroxyethyl)-thiazole + H+  (cytosol)
   Genes: k141_300_236

4. Thiazole synthesis from xylulose
   L-Cysteine + 1-deoxy-D-xylulose + Oxidized ferredoxin + L-Tyrosine → 4-Hydroxy-benzyl alcohol + 4-Methyl-5-(2-hydroxyethyl)-thiazole + CO2 + Reduced ferredoxin + H2O + 2 H+ + Ammonium + Pyruvate  (cytosol)
   Genes: k141_1_123

Subsystem: Thiamine metabolism